Glycine and Serine Metabolism in Pseudomonas putida KT2440
Subsystem of m9-EX_glc_e7.44-osmotic_stress_60minContext_Model (extrevaro/e-merlin), a genome-scale metabolic model of Pseudomonas putida KT2440. It holds 6 reactions and 9 genes.
The model file names no subsystems; reactions are grouped by the subsystem or pathway that their identifiers have in BiGG, VMH, KEGG or MetaCyc, so a group may be only a fragment of its pathway.

1. Phosphoglycerate dehydrogenase (PGCD), EC 1.1.1.95
   3-Phospho-D-glycerate + NAD+ -> 3-Phosphohydroxypyruvate + H+ + NADH  (cytosol)
   Genes: PP_5155

2. Phosphoserine transaminase (PSERT), EC 2.6.1.52
   3-Phosphohydroxypyruvate + L-Glutamate -> 2-Oxoglutarate + O-Phospho-L-serine  (cytosol)
   Genes: PP_1768

3. Phosphoserine phosphatase (L-serine) (PSP_L), EC 3.1.3.3
   H2O + O-Phospho-L-serine -> Phosphate + L-Serine  (cytosol)
   Genes: PP_4909

4. Glycine hydroxymethyltransferase, reversible (GHMT2r), EC 2.1.2.1
   5,6,7,8-Tetrahydrofolate + L-Serine -> Glycine + H2O + 5,10-Methylenetetrahydrofolate  (cytosol)
   Genes: PP_0322 or PP_0671

5. L-serine deaminase (SERD_L), EC 4.3.1.15, 4.3.1.17, 4.3.1.19
   L-Serine -> Ammonium + Pyruvate  (cytosol)
   Genes: PP_0297 or PP_0987 or PP_3144

6. S-2-hydroxyglutarate oxidase (SHGO)
   O2 + (S)-2-Hydroxyglutarate -> 2-Oxoglutarate + Hydrogen peroxide  (cytosol)
   Genes: PP_2910